Sulfur cycle - Methanocaldococcus lauensis SG7
KEGG pathway mesg01320
Organism: Methanocaldococcus lauensis SG7 (Prokaryotes > Archaea > Methanobacteriota > Methanocaldococcus)
Projected from a reference pathway through KEGG orthologs, so not all of it need apply to this organism.
Class: Pathway map

[Assimilatory sulfate reduction, sulfate => H2S (module M00176, partly present)]
(1) Sulfate => Adenylyl sulfate. ATP + Sulfate <=> Diphosphate + Adenylyl sulfate (R00529, EC 2.7.7.4). Catalysed by sulfate adenylyltransferase: sat (MLAUSG7_1579).
(2) Adenylyl sulfate => 3'-Phosphoadenylyl sulfate. ATP + Adenylyl sulfate <=> ADP + 3'-Phosphoadenylyl sulfate (R00509, EC 2.7.1.25). Catalysed by adenylylsulfate kinase: cysC (MLAUSG7_1581).
(3) 3'-Phosphoadenylyl sulfate => Sulfite. Thioredoxin + 3'-Phosphoadenylyl sulfate <=> Thioredoxin disulfide + Sulfite + Adenosine 3',5'-bisphosphate (R02021, EC 1.8.4.8). Catalysed by phosphoadenosine phosphosulfate reductase: MLAUSG7_1473.
(4) Sulfite => Hydrogen sulfide. Reaction R00858 or R00859. No gene is listed for this step.
